Starch and sucrose metabolism in Rhodotorula toruloides NP11
Subsystem of Rhodosporidium toruloides-GEM_v1.3.0 (SysBioChalmers/MESBcourse), a genome-scale metabolic model of Rhodotorula toruloides NP11. It holds 19 reactions and 21 genes.

reaction | equation | compartment | EC | gene rule | PMID
alpha,alpha-trehalase | H2O + trehalose => 2 D-glucose | vacuole | 3.2.1.28 | RHTO_00226 | -
alpha-glucosidase | H2O + maltose => 2 D-glucose | cytoplasm | 3.2.1.10, 3.2.1.20 | RHTO_00229 | -
hexokinase (D-glucose:ATP) | ATP + D-glucose => ADP + D-glucose 6-phosphate + H+ | cytoplasm | 2.7.1.1, 2.7.1.2 | RHTO_06072 or RHTO_06870 | -
alpha,alpha-trehalose-phosphate synthase (UDP-forming) | D-glucose 6-phosphate + UDP-D-glucose => alpha,alpha-trehalose 6-phosphate + H+ + UDP | cytoplasm | 2.4.1.15, 3.1.3.12 | RHTO_01529 or RHTO_06117 | -
trehalose-phosphatase | alpha,alpha-trehalose 6-phosphate + H2O => phosphate + trehalose | cytoplasm | 2.4.1.15, 3.1.3.12 | RHTO_01529 | -
alpha,alpha-trehalase | H2O + trehalose => 2 D-glucose | cytoplasm | 3.2.1.28 | RHTO_00226 | -
glucose-6-phosphate isomerase | D-glucose 6-phosphate <=> D-fructose 6-phosphate | cytoplasm | 5.3.1.9 | RHTO_04058 | -
phosphoglucomutase | D-glucose 6-phosphate <=> D-glucose 1-phosphate | cytoplasm | 5.4.2.2 | RHTO_07820 | -
UTP-glucose-1-phosphate uridylyltransferase | D-glucose 1-phosphate + H+ + UTP <=> diphosphate + UDP-D-glucose | cytoplasm | 2.7.7.9 | RHTO_06551 | -
1,3-beta-glucan synthase | UDP-D-glucose [cytoplasm] => (1->3)-beta-D-glucan [cell envelope] + H+ [cytoplasm] + UDP [cytoplasm] | several | 2.4.1.34 | RHTO_05280 | -
glycogen (starch) synthase | H2O + UDP-D-glucose => glycogen + H+ + UDP | cytoplasm | 2.4.1.11, 2.4.1.186 | RHTO_04065 and RHTO_05749 | -
glucan 1,4-alpha-glucosidase | glycogen + H2O => D-glucose | cytoplasm | 2.4.1.25, 3.2.1.33 | RHTO_05039 | -
glycogen phosphorylase | glycogen + phosphate => D-glucose 1-phosphate | cytoplasm | 2.4.1.1 | RHTO_01053 | -
exo-1,3-beta-glucan glucohydrase | (1->3)-beta-D-glucan + H2O => D-glucose | extracellular | 3.2.1.58, 3.2.1.6 | RHTO_01931 or RHTO_02076 | -
hexokinase (D-fructose:ATP) | ATP + D-fructose => ADP + D-fructose 6-phosphate + H+ | cytoplasm | 2.7.1.1 | RHTO_06072 or RHTO_06870 | -
hexokinase (D-mannose:ATP) | ATP + D-mannose => ADP + D-mannose 6-phosphate + H+ | cytoplasm | 2.7.1.1 | RHTO_06072 or RHTO_06870 | -
phosphopentomutase | alpha-D-ribose 1-phosphate(2-) <=> ribose-5-phosphate | cytoplasm | 5.4.2.2, 5.4.2.7 | RHTO_01766 or RHTO_07820 | -
sucrose hydrolyzing enxyme | H2O + sucrose => D-fructose + D-glucose | extracellular | 3.2.1.26 | RHTO_05421 | -
cellobiose glucohydrolase | cellobiose + H2O => 2 D-glucose | cytoplasm | 3.2.1.21 | RHTO_05581 or RHTO_05582 or RHTO_06637 | -

Genes: RHTO_05280, RHTO_00226, RHTO_01529, RHTO_06117, RHTO_00229, RHTO_01931, RHTO_02076, RHTO_05039, RHTO_04058, RHTO_04065, RHTO_05749, RHTO_01053, RHTO_06072, RHTO_06870, RHTO_07820, RHTO_01766, RHTO_05421, RHTO_06551, RHTO_05581, RHTO_05582, RHTO_06637